One subsystem of SRR9274568.asm1 (Gibbons-Lab/2021_microbiome_course_data), a genome-scale metabolic model of an organism or community that the file does not name: 12 reactions and 13 genes.
The model file names no subsystems; reactions are grouped by the subsystem or pathway that their identifiers have in BiGG, VMH, KEGG or MetaCyc, so a group may be only a fragment of its pathway.

1. FRD, EC 1.3.5.1
   FADH2 + Fumarate → FAD + Succinate  (cytosol)
   Genes: k141_25_620 or (k141_25_619 and k141_25_620)

2. Succinyl-CoA synthetase (ADP-forming), EC 6.2.1.5
   ATP + CoA + Succinate ⇌ ADP + Phosphate + Succinyl-CoA  (cytosol)
   Genes: k141_23_5 and k141_23_6

3. Fumarate reductase
   Fumarate + Menaquinol 8 → Menaquinone 8 + Succinate  (cytosol)
   Genes: k141_25_620 or (k141_25_619 and k141_25_620)

4. Fumarate reductase, EC 1.3.99.1
   2-Demethylmenaquinol 8 + Fumarate → 2-Demethylmenaquinone 8 + Succinate  (cytosol)
   Genes: k141_25_620 or (k141_25_619 and k141_25_620)

5. Malate dehydrogenase, EC 1.1.1.299, 1.1.1.37
   L-Malate + NAD+ ⇌ H+ + NADH + Oxaloacetate  (cytosol)
   Genes: k141_22_240

6. Citrate synthase, EC 2.3.3.1, 2.3.3.16, 2.3.3.3
   Acetyl-CoA + H2O + Oxaloacetate → Citrate + CoA + H+  (cytosol)
   Genes: k141_25_480

7. Aconitate hydratase, EC 4.2.1.3
   Citrate ⇌ Isocitrate  (cytosol)
   Genes: k141_22_175 or k141_25_196 or (k141_25_195 and k141_25_196)

8. Aconitase (half-reaction B, Isocitrate hydro-lyase), EC 4.2.1.3
   Cis-Aconitate + H2O ⇌ Isocitrate  (cytosol)
   Genes: k141_22_175 or k141_25_196

9. Isocitrate dehydrogenase (NADP), EC 1.1.1.42
   Isocitrate + NADP+ ⇌ 2-Oxoglutarate + CO2 + NADPH  (cytosol)
   Genes: k141_23_38 or k141_31_45

10. 2-Oxogluterate dehydrogenase, EC 1.2.1.52, 1.2.4.2, 1.8.1.4, 2.3.1.61
   2-Oxoglutarate + CoA + NAD+ → CO2 + NADH + Succinyl-CoA  (cytosol)
   Genes: k141_22_56

11. Aconitase (half-reaction A, Citrate hydro-lyase), EC 4.2.1.3
   Citrate ⇌ Cis-Aconitate + H2O  (cytosol)
   Genes: k141_22_175 or k141_25_196

12. Succinate dehydrogenase, EC 1.3.5.1
   FADH2 + Fumarate → FAD + Succinate  (cytosol)
   Genes: k141_25_620 or k141_31_40 or (k141_25_619 and k141_25_620)

Subsystem: Citric Acid Cycle